Cardiolipin Biosynthesis CL(14:0/a-15:0/i-16:0/i-24:0) (PW204331)

Organism: Homo sapiens
Category: Metabolic

Summary:
Cardiolipin (CL) is an important component of the inner mitochondrial membrane where it constitutes about 20% of the total lipid composition. It is essential for the optimal function of numerous enzymes that are involved in mitochondrial energy metabolism (Wikipedia). Cardiolipin biosynthesis occurs mainly in the mitochondria, but there also exists an alternative synthesis route for CDP-diacylglycerol that takes place in the endoplasmic reticulum. This second route may supplement this pathway. All membrane-localized enzymes are coloured dark green in the image. First, dihydroxyacetone phosphate (or glycerone phosphate) from glycolysis is used by the cytosolic enzyme glycerol-3-phosphate dehydrogenase [NAD(+)] to synthesize sn-glycerol 3-phosphate. Second, the mitochondrial outer membrane enzyme glycerol-3-phosphate acyltransferase esterifies an acyl-group to the sn-1 position of sn-glycerol 3-phosphate to form 1-acyl-sn-glycerol 3-phosphate (lysophosphatidic acid or LPA). Third, the enzyme 1-acyl-sn-glycerol-3-phosphate acyltransferase converts LPA into phosphatidic acid (PA or 1,2-diacyl-sn-glycerol 3-phosphate) by esterifying an acyl-group to the sn-2 position of the glycerol backbone. PA is then transferred to the inner mitochondrial membrane to continue cardiolipin synthesis. Fourth, magnesium-dependent phosphatidate cytidylyltransferase catalyzes the conversion of PA into CDP-diacylglycerol. Fifth, CDP-diacylglycerol--glycerol-3-phosphate 3-phosphatidyltransferase synthesizes phosphatidylglycerophosphate (PGP). Sixth, phosphatidylglycerophosphatase and protein-tyrosine phosphatase dephosphorylates PGP to form phosphatidylglycerol (PG). Last, cardiolipin synthase catalyzes the synthesis of cardiolipin by transferring a phosphatidyl group from a second CDP-diacylglycerol to PG. It requires a divalent metal cation cofactor.

Proteins:
Glycerol-3-phosphate dehydrogenase [NAD(+)], cytoplasmic (GPD1, P21695); 1-Acyl-sn-glycerol-3-phosphate acyltransferase epsilon (AGPAT5, Q9NUQ2); Phosphatidate cytidylyltransferase 2 (CDS2, O95674); CDP-diacylglycerol--glycerol-3-phosphate 3-phosphatidyltransferase, mitochondrial (PGS1, Q32NB8); Phosphatidylglycerophosphatase and protein-tyrosine phosphatase 1 (PTPMT1, Q8WUK0); Cardiolipin synthase (CRLS1, Q9UJA2); Glycerol-3-phosphate acyltransferase

Genes in the diagram:
GPAM

Metabolites:
Anteisopentadecanoyl-CoA; CDP-DG(i-16:0/i-24:0); Coenzyme A; Cytidine monophosphate; Cytidine triphosphate; Dihydroxyacetone phosphate; Glycerol 3-phosphate; Hydrogen Ion; LysoPA(14:0/0:0); NAD; NADH; PG(16:0/16:0); Phosphate; Pyrophosphate; Tetradecanoyl-CoA ; Water

Reactions among these elements:
1. Dihydroxyacetone phosphate + NADH => Glycerol 3-phosphate + NAD; catalysed by Glycerol-3-phosphate dehydrogenase [NAD(+)], cytoplasmic (GPD1)
2. Tetradecanoyl-CoA  + Glycerol 3-phosphate => Coenzyme A + LysoPA(14:0/0:0); catalysed by Glycerol-3-phosphate acyltransferase (GPAM), glycerol-3-phosphate acyltransferase

References:
PMID 16678169, PMID 21173190, PMID 22409430, PMID 16460752